blankName (saracardoso/Metabolic_Models): Keratan sulfate biosynthesis
Organism: Homo sapiens
59 reactions and 22 genes.

reaction | equation | compartment | EC | gene rule | PMID
MAR07335 | CMP-N-acetylneuraminate + l2fn2m2masn => CMP + H+ + keratan sulfate I biosynthesis, precursor 1 | Golgi apparatus | 2.4.99.6 | ST3GAL4 or ST3GAL3 | -
MAR07336 | keratan sulfate I biosynthesis, precursor 1 + UDP-N-acetylglucosamine => H+ + keratan sulfate I biosynthesis, precursor 2 + UDP | Golgi apparatus | - | B3GNT7 or B3GNT2 or B4GAT1 or QTGAL or B3GNT4 or B3GNT8 or B3GNT3 | -
MAR07337 | keratan sulfate I biosynthesis, precursor 2 + UDP-galactose => H+ + keratan sulfate I biosynthesis, precursor 3 + UDP | Golgi apparatus | - | B4GALT1 or B4GALT2 or B4GALT5 or B4GALT3 | -
MAR07338 | keratan sulfate I biosynthesis, precursor 3 + UDP-N-acetylglucosamine => H+ + keratan sulfate I biosynthesis, precursor 4 + UDP | Golgi apparatus | - | B3GNT7 or B3GNT2 or B4GAT1 or QTGAL or B3GNT4 or B3GNT8 or B3GNT3 | -
MAR07339 | keratan sulfate I biosynthesis, precursor 4 + PAPS => H+ + keratan sulfate I biosynthesis, precursor 5 + PAP | Golgi apparatus | 2.8.2.- | CHST5 or CHST4 or CHST2 or CHST6 | -
MAR07340 | keratan sulfate I biosynthesis, precursor 5 + UDP-galactose => H+ + keratan sulfate I biosynthesis, precursor 6 + UDP | Golgi apparatus | - | B4GALT1 or B4GALT2 or B4GALT5 or B4GALT3 | -
MAR07341 | keratan sulfate I biosynthesis, precursor 6 + UDP-N-acetylglucosamine => H+ + keratan sulfate I biosynthesis, precursor 7 + UDP | Golgi apparatus | - | B3GNT7 or B3GNT2 or B4GAT1 or QTGAL or B3GNT4 or B3GNT8 or B3GNT3 | -
MAR07342 | keratan sulfate I biosynthesis, precursor 7 + PAPS => H+ + keratan sulfate I biosynthesis, precursor 8 + PAP | Golgi apparatus | 2.8.2.- | CHST5 or CHST4 or CHST2 or CHST6 | -
MAR07343 | keratan sulfate I biosynthesis, precursor 8 + UDP-galactose => H+ + keratan sulfate I biosynthesis, precursor 9 + UDP | Golgi apparatus | - | B4GALT1 or B4GALT2 or B4GALT5 or B4GALT3 | -
MAR07344 | keratan sulfate I biosynthesis, precursor 9 + UDP-N-acetylglucosamine => H+ + keratan sulfate I biosynthesis, precursor 10 + UDP | Golgi apparatus | - | B3GNT7 or B3GNT2 or B4GAT1 or QTGAL or B3GNT4 or B3GNT8 or B3GNT3 | -
MAR07345 | keratan sulfate I biosynthesis, precursor 10 + PAPS => H+ + keratan sulfate I biosynthesis, precursor 11 + PAP | Golgi apparatus | 2.8.2.- | CHST5 or CHST4 or CHST2 or CHST6 | -
MAR07346 | keratan sulfate I biosynthesis, precursor 11 + UDP-galactose => H+ + keratan sulfate I biosynthesis, precursor 12 + UDP | Golgi apparatus | - | B4GALT1 or B4GALT2 or B4GALT5 or B4GALT3 | -
MAR07347 | keratan sulfate I biosynthesis, precursor 12 + UDP-N-acetylglucosamine => H+ + keratan sulfate I biosynthesis, precursor 13 + UDP | Golgi apparatus | - | B3GNT7 or B3GNT2 or B4GAT1 or QTGAL or B3GNT4 or B3GNT8 or B3GNT3 | -
MAR07348 | keratan sulfate I biosynthesis, precursor 13 + PAPS => H+ + keratan sulfate I biosynthesis, precursor 14 + PAP | Golgi apparatus | 2.8.2.- | CHST5 or CHST4 or CHST2 or CHST6 | -
MAR07349 | keratan sulfate I biosynthesis, precursor 14 + UDP-galactose => H+ + keratan sulfate I biosynthesis, precursor 15 + UDP | Golgi apparatus | - | B4GALT1 or B4GALT2 or B4GALT5 or B4GALT3 | -
MAR07350 | keratan sulfate I biosynthesis, precursor 15 + UDP-N-acetylglucosamine => H+ + keratan sulfate I biosynthesis, precursor 16 + UDP | Golgi apparatus | - | B3GNT7 or B3GNT2 or B4GAT1 or QTGAL or B3GNT4 or B3GNT8 or B3GNT3 | -
MAR07351 | keratan sulfate I biosynthesis, precursor 16 + PAPS => H+ + keratan sulfate I biosynthesis, precursor 17 + PAP | Golgi apparatus | 2.8.2.- | CHST5 or CHST4 or CHST2 or CHST6 | -
MAR07352 | keratan sulfate I biosynthesis, precursor 17 + UDP-galactose => H+ + keratan sulfate I biosynthesis, precursor 18 + UDP | Golgi apparatus | - | B4GALT1 or B4GALT2 or B4GALT5 or B4GALT3 | -
MAR07353 | keratan sulfate I biosynthesis, precursor 18 + UDP-N-acetylglucosamine => H+ + keratan sulfate I biosynthesis, precursor 19 + UDP | Golgi apparatus | - | B3GNT7 or B3GNT2 or B4GAT1 or QTGAL or B3GNT4 or B3GNT8 or B3GNT3 | -
MAR07354 | keratan sulfate I biosynthesis, precursor 19 + PAPS => H+ + keratan sulfate I biosynthesis, precursor 20 + PAP | Golgi apparatus | 2.8.2.- | CHST5 or CHST4 or CHST2 or CHST6 | -
MAR07355 | keratan sulfate I biosynthesis, precursor 20 + UDP-galactose => H+ + keratan sulfate I biosynthesis, precursor 21 + UDP | Golgi apparatus | - | B4GALT1 or B4GALT2 or B4GALT5 or B4GALT3 | -
MAR07356 | keratan sulfate I biosynthesis, precursor 21 + UDP-N-acetylglucosamine => H+ + keratan sulfate I biosynthesis, precursor 22 + UDP | Golgi apparatus | - | B3GNT7 or B3GNT2 or B4GAT1 or QTGAL or B3GNT4 or B3GNT8 or B3GNT3 | -
MAR07357 | keratan sulfate I biosynthesis, precursor 22 + PAPS => H+ + keratan sulfate I biosynthesis, precursor 23 + PAP | Golgi apparatus | 2.8.2.- | CHST5 or CHST4 or CHST2 or CHST6 | -
MAR07358 | keratan sulfate I biosynthesis, precursor 23 + UDP-galactose => H+ + keratan sulfate I biosynthesis, precursor 24 + UDP | Golgi apparatus | - | B4GALT1 or B4GALT2 or B4GALT5 or B4GALT3 | -
MAR07359 | keratan sulfate I biosynthesis, precursor 24 + UDP-N-acetylglucosamine => H+ + keratan sulfate I biosynthesis, precursor 25 + UDP | Golgi apparatus | - | B3GNT7 or B3GNT2 or B4GAT1 or QTGAL or B3GNT4 or B3GNT8 or B3GNT3 | -
MAR07360 | keratan sulfate I biosynthesis, precursor 25 + PAPS => H+ + keratan sulfate I biosynthesis, precursor 26 + PAP | Golgi apparatus | 2.8.2.- | CHST5 or CHST4 or CHST2 or CHST6 | -
MAR07361 | keratan sulfate I biosynthesis, precursor 26 + UDP-galactose => H+ + keratan sulfate I biosynthesis, precursor 27 + UDP | Golgi apparatus | - | B4GALT1 or B4GALT2 or B4GALT5 or B4GALT3 | -
MAR07362 | keratan sulfate I biosynthesis, precursor 27 + UDP-N-acetylglucosamine => H+ + keratan sulfate I biosynthesis, precursor 28 + UDP | Golgi apparatus | - | B3GNT7 or B3GNT2 or B4GAT1 or QTGAL or B3GNT4 or B3GNT8 or B3GNT3 | -
MAR07363 | keratan sulfate I biosynthesis, precursor 28 + PAPS => H+ + keratan sulfate I biosynthesis, precursor 29 + PAP | Golgi apparatus | 2.8.2.- | CHST5 or CHST4 or CHST2 or CHST6 | -
MAR07364 | keratan sulfate I biosynthesis, precursor 29 + UDP-galactose => H+ + keratan sulfate I biosynthesis, precursor 30 + UDP | Golgi apparatus | - | B4GALT1 or B4GALT2 or B4GALT5 or B4GALT3 | -
MAR07365 | keratan sulfate I biosynthesis, precursor 30 + UDP-N-acetylglucosamine => H+ + keratan sulfate I biosynthesis, precursor 31 + UDP | Golgi apparatus | - | B3GNT7 or B3GNT2 or B4GAT1 or QTGAL or B3GNT4 or B3GNT8 or B3GNT3 | -
MAR07366 | keratan sulfate I biosynthesis, precursor 31 + PAPS => H+ + keratan sulfate I biosynthesis, precursor 32 + PAP | Golgi apparatus | 2.8.2.- | CHST5 or CHST4 or CHST2 or CHST6 | -
MAR07367 | keratan sulfate I biosynthesis, precursor 32 + UDP-galactose => H+ + keratan sulfate I biosynthesis, precursor 33 + UDP | Golgi apparatus | - | B4GALT1 or B4GALT2 or B4GALT5 or B4GALT3 | -
MAR07368 | keratan sulfate I biosynthesis, precursor 33 + UDP-N-acetylglucosamine => H+ + keratan sulfate I biosynthesis, precursor 34 + UDP | Golgi apparatus | - | B3GNT7 or B3GNT2 or B4GAT1 or QTGAL or B3GNT4 or B3GNT8 or B3GNT3 | -
MAR07369 | keratan sulfate I biosynthesis, precursor 34 + PAPS => H+ + keratan sulfate I biosynthesis, precursor 35 + PAP | Golgi apparatus | 2.8.2.- | CHST5 or CHST4 or CHST2 or CHST6 | -
MAR07370 | keratan sulfate I biosynthesis, precursor 35 + UDP-galactose => H+ + keratan sulfate I biosynthesis, precursor 36 + UDP | Golgi apparatus | - | B4GALT1 or B4GALT2 or B4GALT5 or B4GALT3 | -
MAR07371 | keratan sulfate I biosynthesis, precursor 36 + PAPS => H+ + keratan sulfate I + PAP | Golgi apparatus | 2.8.2.17, 2.8.2.21 | CHST3 or CHST7 or CHST1 | -
MAR07442 | CMP-N-acetylneuraminate + core 2 => CMP + H+ + keratan sulfate II biosynthesis, precursor 1 | Golgi apparatus | 2.4.99.4 | ST3GAL1 or ST3GAL4 or ST3GAL2 | -
MAR07443 | keratan sulfate II biosynthesis, precursor 1 + UDP-galactose => H+ + keratan sulfate II biosynthesis, precursor 2 + UDP | Golgi apparatus | - | B4GALT1 or B4GALT2 or B4GALT5 or B4GALT3 | -
MAR07444 | keratan sulfate II biosynthesis, precursor 2 + UDP-N-acetylglucosamine => H+ + keratan sulfate II biosynthesis, precursor 3 + UDP | Golgi apparatus | - | B3GNT7 or B3GNT2 or B4GAT1 or QTGAL or B3GNT4 or B3GNT8 or B3GNT3 | -
MAR07445 | keratan sulfate II biosynthesis, precursor 3 + UDP-galactose => H+ + keratan sulfate II biosynthesis, precursor 4 + UDP | Golgi apparatus | - | B4GALT1 or B4GALT2 or B4GALT5 or B4GALT3 | -
MAR07446 | keratan sulfate II biosynthesis, precursor 4 + UDP-N-acetylglucosamine => H+ + keratan sulfate II biosynthesis, precursor 5 + UDP | Golgi apparatus | - | B3GNT7 or B3GNT2 or B4GAT1 or QTGAL or B3GNT4 or B3GNT8 or B3GNT3 | -
MAR07447 | keratan sulfate II biosynthesis, precursor 5 + PAPS => H+ + keratan sulfate II biosynthesis, precursor 6 + PAP | Golgi apparatus | 2.8.2.- | CHST5 or CHST4 or CHST2 or CHST6 | -
MAR07448 | keratan sulfate II biosynthesis, precursor 6 + UDP-galactose => H+ + keratan sulfate II biosynthesis, precursor 7 + UDP | Golgi apparatus | - | B4GALT1 or B4GALT2 or B4GALT5 or B4GALT3 | -
MAR07449 | keratan sulfate II biosynthesis, precursor 7 + UDP-N-acetylglucosamine => H+ + keratan sulfate II biosynthesis, precursor 8 + UDP | Golgi apparatus | - | B3GNT7 or B3GNT2 or B4GAT1 or QTGAL or B3GNT4 or B3GNT8 or B3GNT3 | -
MAR07450 | keratan sulfate II biosynthesis, precursor 8 + PAPS => H+ + keratan sulfate II biosynthesis, precursor 9 + PAP | Golgi apparatus | 2.8.2.- | CHST5 or CHST4 or CHST2 or CHST6 | -
MAR07451 | keratan sulfate II biosynthesis, precursor 9 + UDP-galactose => H+ + keratan sulfate II biosynthesis, precursor 10 + UDP | Golgi apparatus | - | B4GALT1 or B4GALT2 or B4GALT5 or B4GALT3 | -
MAR07452 | keratan sulfate II biosynthesis, precursor 10 + PAPS => H+ + keratan sulfate II (core 2-linked) + PAP | Golgi apparatus | 2.8.2.17, 2.8.2.21 | CHST3 or CHST7 or CHST1 | -
MAR07471 | core 4 + 2 UDP-galactose => 2 H+ + keratan sulfate II (core 4-linked), biosynthesis, precursor 1 + 2 UDP | Golgi apparatus | - | B4GALT1 or B4GALT2 or B4GALT5 or B4GALT3 | -
MAR07472 | CMP-N-acetylneuraminate + keratan sulfate II (core 4-linked), biosynthesis, precursor 1 => CMP + H+ + keratan sulfate II (core 4-linked), biosynthesis, precursor 2 | Golgi apparatus | 2.4.99.4 | ST3GAL1 or ST3GAL4 or ST3GAL2 | -
MAR07473 | keratan sulfate II (core 4-linked), biosynthesis, precursor 2 + UDP-N-acetylglucosamine => H+ + keratan sulfate II (core 4-linked), biosynthesis, precursor 3 + UDP | Golgi apparatus | - | B3GNT7 or B3GNT2 or B4GAT1 or QTGAL or B3GNT4 or B3GNT8 or B3GNT3 | -
MAR07474 | keratan sulfate II (core 4-linked), biosynthesis, precursor 3 + UDP-galactose => H+ + keratan sulfate II (core 4-linked), biosynthesis, precursor 4 + UDP | Golgi apparatus | - | B4GALT1 or B4GALT2 or B4GALT5 or B4GALT3 | -
MAR07475 | keratan sulfate II (core 4-linked), biosynthesis, precursor 4 + UDP-N-acetylglucosamine => H+ + keratan sulfate II (core 4-linked), biosynthesis, precursor 5 + UDP | Golgi apparatus | - | B3GNT7 or B3GNT2 or B4GAT1 or QTGAL or B3GNT4 or B3GNT8 or B3GNT3 | -
MAR07476 | keratan sulfate II (core 4-linked), biosynthesis, precursor 5 + PAPS => H+ + keratan sulfate II (core 4-linked), biosynthesis, precursor 6 + PAP | Golgi apparatus | 2.8.2.- | CHST5 or CHST4 or CHST2 or CHST6 | -
MAR07477 | keratan sulfate II (core 4-linked), biosynthesis, precursor 6 + UDP-galactose => H+ + keratan sulfate II (core 4-linked), biosynthesis, precursor 7 + UDP | Golgi apparatus | - | B4GALT1 or B4GALT2 or B4GALT5 or B4GALT3 | -
MAR07478 | keratan sulfate II (core 4-linked), biosynthesis, precursor 7 + UDP-N-acetylglucosamine => H+ + keratan sulfate II (core 4-linked), biosynthesis, precursor 8 + UDP | Golgi apparatus | - | B3GNT7 or B3GNT2 or B4GAT1 or QTGAL or B3GNT4 or B3GNT8 or B3GNT3 | -
MAR07479 | keratan sulfate II (core 4-linked), biosynthesis, precursor 8 + PAPS => H+ + keratan sulfate II (core 4-linked), biosynthesis, precursor 9 + PAP | Golgi apparatus | 2.8.2.- | CHST5 or CHST4 or CHST2 or CHST6 | -
MAR07480 | keratan sulfate II (core 4-linked), biosynthesis, precursor 9 + UDP-galactose => H+ + keratan sulfate II (core 4-linked), biosynthesis, precursor 10 + UDP | Golgi apparatus | - | B4GALT1 or B4GALT2 or B4GALT5 or B4GALT3 | -
MAR07481 | keratan sulfate II (core 4-linked), biosynthesis, precursor 10 + PAPS => H+ + keratan sulfate II (core 4-linked) + PAP | Golgi apparatus | 2.8.2.17, 2.8.2.21 | CHST3 or CHST7 or CHST1 | -